Path2Models BMID000000141775: Ascorbate and aldarate metabolism
Organism: Bifidobacterium longum subsp. longum (strain JDM301)
4 reactions and 3 genes.
The model assigns no subsystems; reactions are grouped by the KEGG pathway of their KEGG reaction, so a group may be only a fragment of its pathway. Arrows are two-way because the pipeline did not curate directions.

1. L-ribulose-5-phosphate 4-epimerase (MNXR4588_i), EC 5.1.3.4
   D-xylulose 5-phosphate(2-) <=> L-ribulose 5-phosphate(2-)  (intracellular)
   Genes: BLJ_0402
   KEGG R05850

2. 2,5-dioxopentanoate:NADP+ 5-oxidoreductase (MNXR5727_i), EC 1.2.1.-, 1.2.1.26, 1.2.1.3
   H2O + NADP(+) + 2,5-dioxopentanoate <=> 2 H(+) + 2-oxoglutarate + NADPH  (intracellular)
   Genes: BLJ_0565
   KEGG R00264

3. UDP-glucose:NAD+ 6-oxidoreductase (MNXR24865_i), EC 1.1.1.22
   H2O + UDP-D-glucose(2-) + 2 NAD(+) <=> 3 H(+) + 2 NADH(2-) + UDP-alpha-D-glucuronate(3-)  (intracellular)
   Genes: BLJ_1891
   KEGG R00286

4. D-Glucuronolactone:NAD+ oxidoreductase (MNXR31570_i), EC 1.2.1.3
   3 H(+) + NADH(2-) + D-glucarate <=> D-glucurono-6,3-lactone + 2 H2O + NAD(+)  (intracellular)
   Genes: BLJ_0565
   KEGG R02957

Genes: BLJ_0402, BLJ_1891, BLJ_0565